One subsystem of Klebsiella_SEED_model (itsamit/GCM), a genome-scale metabolic model of an organism or community that the file does not name: 3 reactions and 2 genes.
The model file names no subsystems; reactions are grouped by the subsystem or pathway that their identifiers have in BiGG, VMH, KEGG or MetaCyc, so a group may be only a fragment of its pathway.

1. rxn07312, EC 2.1.1.41
   S-Adenosyl-L-methionine + Cycloartenol <-> S-Adenosyl-homocysteine + H+ + 24-Methylenecycloartanol  (cytosol_0)
   Genes: fig|6666666.1000593.peg.1913

2. S-Adenosyl-L-methionine:zymosterol C-methyltransferase, EC 2.1.1.41
   S-Adenosyl-L-methionine + Zymosterol <-> S-Adenosyl-homocysteine + H+ + Fecosterol  (cytosol_0)
   Genes: fig|6666666.1000593.peg.1913

3. (S)-2,3-Epoxysqualene mutase (cyclizing, lanosterol-forming), EC 5.4.99.7
   Squalene <-> Lanosterol  (cytosol_0)
   Genes: fig|6666666.1000593.peg.3836

Genes: fig|6666666.1000593.peg.1913, fig|6666666.1000593.peg.3836

Subsystem: Steroid biosynthesis